Aminoacyl-tRNA biosynthesis - Methylosinus sp. 3S-1
KEGG pathway myss00970
Organism: Methylosinus sp. 3S-1 (Prokaryotes > Bacteria > Alphaproteobacteria > Methylosinus)
The steps and any description are KEGG's general ones. This genome's genes are matched to them by orthology.
Only part of this genome's gene assignments is listed here.
Class: Genetic Information Processing > Translation

[Reactions]
  L-Tyrosine => L-Tyrosyl-tRNA(Tyr). ATP + L-Tyrosine + tRNA(Tyr) <=> AMP + Diphosphate + L-Tyrosyl-tRNA(Tyr) (R02918, EC 6.1.1.1). Catalysed by tyrosyl-tRNA synthetase: tyrS (Ms3S1_04490).
  L-Arginine => L-Arginyl-tRNA(Arg). ATP + L-Arginine + tRNA(Arg) <=> AMP + Diphosphate + L-Arginyl-tRNA(Arg) (R03646, EC 6.1.1.19). Catalysed by arginyl-tRNA synthetase: argS (Ms3S1_12320).
  L-Asparaginyl-tRNA(Asn) => L-Aspartyl-tRNA(Asn). L-Asparaginyl-tRNA(Asn) + L-Glutamate + Orthophosphate + ADP <=> L-Aspartyl-tRNA(Asn) + L-Glutamine + ATP + H2O (R04212, EC 6.3.5.6). Catalysed by aspartyl-tRNA(Asn)/glutamyl-tRNA(Gln) amidotransferase subunit B: gatB (Ms3S1_02220); aspartyl-tRNA(Asn)/glutamyl-tRNA(Gln) amidotransferase subunit C: gatC (Ms3S1_02190).
  Glutaminyl-tRNA => L-Glutamyl-tRNA(Gln). Glutaminyl-tRNA + L-Glutamate + Orthophosphate + ADP <=> L-Glutamyl-tRNA(Gln) + L-Glutamine + ATP + H2O (R03905, EC 6.3.5.7). Catalysed by aspartyl-tRNA(Asn)/glutamyl-tRNA(Gln) amidotransferase subunit B: gatB; aspartyl-tRNA(Asn)/glutamyl-tRNA(Gln) amidotransferase subunit C: gatC.
  L-Methionyl-tRNA + 10-Formyltetrahydrofolate <=> Tetrahydrofolate + N-Formylmethionyl-tRNA (R03940, EC 2.1.2.9). Catalysed by methionyl-tRNA formyltransferase: fmt (Ms3S1_37790).
  L-Phenylalanine => L-Phenylalanyl-tRNA(Phe). ATP + L-Phenylalanine + tRNA(Phe) <=> AMP + Diphosphate + L-Phenylalanyl-tRNA(Phe) (R03660, EC 6.1.1.20). Catalysed by phenylalanyl-tRNA synthetase beta chain: pheT (Ms3S1_31000).
  L-Proline => L-Prolyl-tRNA(Pro). ATP + L-Proline + tRNA(Pro) <=> AMP + Diphosphate + L-Prolyl-tRNA(Pro) (R03661, EC 6.1.1.15). Catalysed by prolyl-tRNA synthetase: proS (Ms3S1_32780).
  L-Serine => L-Seryl-tRNA(Ser). ATP + L-Serine + tRNA(Ser) <=> AMP + Diphosphate + L-Seryl-tRNA(Ser) (R03662, EC 6.1.1.11). Catalysed by seryl-tRNA synthetase: serS (Ms3S1_04370).
  L-Tryptophan => L-Tryptophanyl-tRNA(Trp). ATP + L-Tryptophan + tRNA(Trp) <=> AMP + Diphosphate + L-Tryptophanyl-tRNA(Trp) (R03664, EC 6.1.1.2). Catalysed by tryptophanyl-tRNA synthetase: trpS (Ms3S1_08620).
  L-Glutamate => L-Glutamyl-tRNA(Glu). tRNA(Glu) + L-Glutamate + ATP <=> L-Glutamyl-tRNA(Glu) + Diphosphate + AMP (R05578, EC 6.1.1.17). Catalysed by glutamyl-tRNA synthetase: gltX_1 (Ms3S1_09420), gltX_2 (Ms3S1_17910).
  L-Serine => L-Seryl-tRNA(Sec). ATP + L-Serine + tRNA(Sec) <=> AMP + Diphosphate + L-Seryl-tRNA(Sec) (R08218, EC 6.1.1.11). Catalysed by seryl-tRNA synthetase: serS.
